AGORA2 Staphylococcus aureus B53639: Pentose phosphate pathway
Organism: Staphylococcus aureus B53639
20 reactions and 19 genes.

- ATP + 2-deoxy-D-ribose -> 2-deoxy-D-ribose 5-phosphate(2-) + ADP + H+ in the cytosol. Deoxyribokinase (EC 2.7.1.15), encoded by U1E_RS05075.
- 2-deoxy-D-ribose 5-phosphate(2-) <-> Acetaldehyde + Glyceraldehyde 3-phosphate in the cytosol. 2-Deoxy-D-ribose-5-phosphate acetaldehyde-lyase (EC 4.1.2.4), encoded by U1E_RS04435 or U1E_RS14380.
- Glyceraldehyde 3-phosphate + Sedoheptulose 7-phosphate <-> D-Erythrose 4-phosphate + D-Fructose 6-phosphate in the cytosol. Transaldolase (EC 2.2.1.2), encoded by 1157036.3.1683_41.peg.
- Sedoheptulose 1,7-bisphosphate <-> Dihydroxyacetone phosphate + D-Erythrose 4-phosphate in the cytosol. Sedoheptulose 1,7-bisphosphate D-glyceraldehyde-3-phosphate-lyase (EC 4.1.2.13), encoded by U1E_RS14320 or U1E_RS16670.
- D-Erythrose 4-phosphate + D-xylulose 5-phosphate(2-) <-> D-Fructose 6-phosphate + Glyceraldehyde 3-phosphate in the cytosol. Transketolase (EC 2.2.1.1), encoded by 1157036.3.1247_42.peg.
- alpha-D-Ribose 5-phosphate + D-xylulose 5-phosphate(2-) <-> Glyceraldehyde 3-phosphate + Sedoheptulose 7-phosphate in the cytosol. Transketolase (EC 2.2.1.1), encoded by 1157036.3.1247_42.peg.
- ATP + Sedoheptulose 7-phosphate -> ADP + H+ + Sedoheptulose 1,7-bisphosphate in the cytosol. ATPSedoheptulose 7-phosphate 1-phosphotransferase (EC 2.7.1.11), encoded by U1E_RS11980.
- 2-Deoxy-D-ribose 1-phosphate <-> 2-deoxy-D-ribose 5-phosphate(2-) in the cytosol. 2-Deoxy-D-Ribose 1-Phosphate 1, 5-Phosphomutase Ec:5.4.2.7, encoded by U1E_RS04440.
- D-Glucose 6-phosphate + NADP+ -> 6-phospho-D-glucono-1,5-lactone + H+ + NADPH in the cytosol. glucose 6-phosphate dehydrogenase, encoded by U1E_RS11055.
- 6-phospho-D-glucono-1,5-lactone + H2O -> 6-Phospho-D-gluconate + H+ in the cytosol. 6-Phosphogluconolactonase (EC 3.1.1.31), encoded by 1157036.3.1857_32.peg.
- 6-Phospho-D-gluconate + NADP+ -> CO2 + NADPH + D-ribulose 5-phosphate(2-) in the cytosol. Phosphogluconate Dehydrogenase (EC 1.1.1.351, 1.1.1.44), encoded by 1157036.3.1419_18.peg.
- D-ribulose 5-phosphate(2-) <-> D-xylulose 5-phosphate(2-) in the cytosol. Ribulose 5-Phosphate 3-Epimerase (EC 5.1.3.1), encoded by U1E_RS09660.
- alpha-D-Ribose 5-phosphate <-> D-ribulose 5-phosphate(2-) in the cytosol. Ribose-5-Phosphate Isomerase (EC 5.3.1.6), encoded by U1E_RS15350.
- ATP + D-gluconate -> 6-Phospho-D-gluconate + ADP + H+ in the cytosol. gluconokinase (EC 2.7.1.12), encoded by U1E_RS16170.
- alpha-D-Ribose 1-phosphate <-> alpha-D-Ribose 5-phosphate in the cytosol. Phosphopentomutase (EC 5.4.2.-, 5.4.2.2, 5.4.2.7), encoded by U1E_RS04440.
- ATP + alpha-D-Ribose 5-phosphate <-> AMP + H+ + 5-Phospho-alpha-D-ribose 1-diphosphate in the cytosol. Phosphoribosylpyrophosphate Synthetase (EC 2.7.6.1), encoded by U1E_RS06090.
- ATP + D-ribose -> ADP + H+ + alpha-D-Ribose 5-phosphate in the cytosol. Ribokinase (EC 2.7.1.15), encoded by U1E_RS05075.
- ATP + D-ribulose -> ADP + H+ + D-ribulose 5-phosphate(2-) in the cytosol. D-Ribulokinase (EC 2.7.1.47), encoded by U1E_RS06480.
- ATP + L-Ribulose -> ADP + H+ + L-Ribulose 5-phosphate in the cytosol. L-ribulokinase (L-ribulose) (EC 2.7.1.16), encoded by U1E_RS06480.
- NAD+ + xylitol <-> H+ + NADH + D-xylulose in the cytosol. Xylitol Dehydrogenase (D-Xyulose-Forming) (EC 1.1.1.9), encoded by U1E_RS04995 or U1E_RS05015.

Genes: U1E_RS05075, U1E_RS04435, U1E_RS14380, U1E_RS14320, U1E_RS16670, U1E_RS11055, 1157036.3.1419_18.peg, U1E_RS16170, U1E_RS11980, 1157036.3.1857_32.peg, U1E_RS04440, U1E_RS06090, U1E_RS06480, U1E_RS09660, U1E_RS15350, 1157036.3.1683_41.peg, 1157036.3.1247_42.peg, U1E_RS04995, U1E_RS05015